One subsystem of AGORA2 Haemophilus haemolyticus M19501, a genome-scale metabolic model of Haemophilus haemolyticus M19501, version 2.01: 11 reactions and 11 genes.
Reactions are grouped by the subsystem they have in other AGORA2 strains.

1. N-Acetylneuraminate lyase, EC 4.1.3.3
   N-acetylneuraminate → N-acetyl-D-mannosamine + Pyruvate  (cytoplasm)
   Genes: g.23309.CDS.912 or g.23309.CDS.912

2. N-Acetyl-D-Mannosamine Kinase, EC 2.7.1.60
   N-acetyl-D-mannosamine + ATP → N-acetyl-D-mannosamine 6-phosphate(2-) + ADP + H+  (cytoplasm)
   Genes: g.23309.CDS.900

3. N-acetylmannosamine 6-phosphate epimerase, EC 5.1.3.9
   N-acetyl-D-mannosamine 6-phosphate(2-) ⇌ N-acetyl-D-glucosamine 6-phosphate(2-)  (cytoplasm)
   Genes: g.23309.CDS.726

4. N-Acetylglucosamine-6-Phosphate Deacetylase, EC 3.5.1.25
   N-acetyl-D-glucosamine 6-phosphate(2-) + H2O → Acetate + D-Glucosamine 6-phosphate  (cytoplasm)
   Genes: g.23309.CDS.47

5. Glucosamine-6-Phosphate Deaminase, EC 3.5.99.6
   D-Glucosamine 6-phosphate + H2O → D-Fructose 6-phosphate + Ammonium  (cytoplasm)
   Genes: g.23309.CDS.45

6. Glutamine-Fructose-6-Phosphate Transaminase, EC 2.6.1.16
   D-Fructose 6-phosphate + L-glutamine → D-Glucosamine 6-phosphate + L-glutamate  (cytoplasm)
   Genes: 1028803.3.peg.593

7. CMP Sialic Acid Synthase, EC 2.7.7.43
   N-acetylneuraminate + CTP → CMP-N-acetyl-beta-neuraminate(2-) + Diphosphate  (cytoplasm)
   Genes: g.23309.CDS.236

8. UDP-N-Acetylglucosamine Diphosphorylase, EC 2.7.7.23
   N-Acetyl-D-glucosamine 1-phosphate + H+ + UTP → Diphosphate + UDP-N-acetyl-alpha-D-glucosamine(2-)  (cytoplasm)
   Genes: 1028803.3.peg.1347

9. UDP-N-Acetylglucosamine 4-Epimerase, EC 5.1.3.7
   UDP-N-acetyl-alpha-D-glucosamine(2-) ⇌ UDP-N-acetyl-D-galactosamine(2-)  (cytoplasm)
   Genes: g.23309.CDS.289

10. UDP-N-acetylglucosamine acyltransferase, EC 2.3.1.129
   (R)-3-Hydroxytetradecanoyl-[acyl-carrier protein] + UDP-N-acetyl-alpha-D-glucosamine(2-) ⇌ acyl carrier protein + UDP-3-O-(3-hydroxytetradecanoyl)-N-acetylglucosamine  (cytoplasm)
   Genes: g.23309.CDS.1619

11. UDP-N-acetylglucosamine 1-carboxyvinyltransferase (EC 2.5.1.7)
   Phosphoenolpyruvate + UDP-N-acetyl-alpha-D-glucosamine(2-) ⇌ phosphate + UDP-N-acetyl-3-O-(1-carboxyvinyl)-D-glucosamine  (cytoplasm)
   Genes: g.23309.CDS.363

Subsystem: Aminosugar metabolism